E. coli iJR904 (bioasp/meneco-pp): Glycine and Serine Metabolism
Organism: an organism or community that the file does not name
14 reactions.
The model file names no subsystems; reactions are grouped by the subsystem or pathway that their identifiers have in BiGG, VMH, KEGG or MetaCyc, so a group may be only a fragment of its pathway.

- NADP+ + ser-D <-> H+ + NADPH + 2-Aminomalonate semialdehyde in the cytosol. D-serine dehydrogenase, no gene assigned.
- NADP+ + ser-L <-> H+ + NADPH + 2-Aminomalonate semialdehyde in the cytosol. L-serine dehydrogenase (EC 1.1.1.276), no gene assigned.
- ATP C10H12N5O13P3 + (R)-Glycerate -> ADP C10H12N5O10P2 + H+ + D-Glycerate 2-phosphate in the cytosol. Glycerate kinase (EC 2.7.1.165, 2.7.1.31), no gene assigned.
- N-Methyltryptophan + H2O + O2 -> trp-L + Hydrogen peroxide + Formaldehyde in the cytosol. N-methyltryptophan oxidase (EC 1.5.3.2), no gene assigned.
- 3-Phospho-D-glycerate + NAD+ -> H+ + 3-Phosphohydroxypyruvate + NADH in the cytosol. Phosphoglycerate dehydrogenase (EC 1.1.1.95), no gene assigned.
- 3-Phosphohydroxypyruvate + glu-L -> 2-Oxoglutarate + pser-L in the cytosol. Phosphoserine transaminase (EC 2.6.1.52), no gene assigned.
- H2O + pser-L -> ser-L + Phosphate in the cytosol. Phosphoserine phosphatase (L-serine) (EC 3.1.3.3), no gene assigned.
- ser-L + 5,6,7,8-Tetrahydrofolate <-> 5,10-Methylenetetrahydrofolate + H2O + Glycine in the cytosol. Glycine hydroxymethyltransferase, reversible (EC 2.1.2.1), no gene assigned.
- Acetyl-CoA + Glycine <-> L-2-Amino-3-oxobutanoate + CoA in the cytosol. Glycine C-acetyltransferase (EC 2.3.1.29, 2.3.1.37), no gene assigned.
- ser-L -> Pyruvate + Ammonium in the cytosol. L-serine deaminase (EC 4.3.1.15, 4.3.1.17, 4.3.1.19), no gene assigned.
- H2O + pser-L -> Phosphate + ser-L in the periplasm. Phospho-L-serine phosphatase (periplasmic) (EC 3.1.3.3), no gene assigned.
- H2O + O2 + Sarcosine C3H7NO2 -> Hydrogen peroxide + Formaldehyde + Glycine in the cytosol. Sarcosine oxidase (EC 1.5.3.1), no gene assigned.
- ser-D -> Pyruvate + Ammonium in the cytosol. D-serine deaminase (EC 4.3.1.18), no gene assigned.
- NAD+ + thr-L -> L-2-Amino-3-oxobutanoate + H+ + NADH in the cytosol. L-threonine dehydrogenase (EC 1.1.1.103), no gene assigned.